A KEGG organism pathway
Organism: Haemophilus influenzae Rd KW20 (serotype d) (Prokaryotes > Bacteria > other Gammaproteobacteria > Haemophilus)
The steps and any description are KEGG's general ones. This genome's genes are matched to them by orthology.

Reactions
  trans-3-Chloro-2-propene-1-ol => trans-3-Chloroallyl aldehyde. trans-3-Chloro-2-propene-1-ol + NAD+ <=> trans-3-Chloroallyl aldehyde + NADH + H+ (R05233, EC 1.1.1.1). Catalysed by S-(hydroxymethyl)glutathione dehydrogenase / alcohol dehydrogenase: HI_0185.
  cis-3-Chloro-2-propene-1-ol => cis-3-Chloroallyl aldehyde. cis-3-Chloro-2-propene-1-ol + NAD+ <=> cis-3-Chloroallyl aldehyde + NADH + H+ (R05234, EC 1.1.1.1). Catalysed by S-(hydroxymethyl)glutathione dehydrogenase / alcohol dehydrogenase: HI_0185.

The pathway described above: Chloroalkane and chloroalkene degradation - Haemophilus influenzae Rd KW20 (serotype d)
KEGG pathway hin00625
Class: Metabolism > Xenobiotics biodegradation and metabolism
